One subsystem of Aphid Buchnera Hamiltonella multi-compartment model (na423/Aphid_symbiosis), a genome-scale metabolic model of an organism or community that the file does not name: 19 reactions and 12 genes.

reaction | equation | compartment | EC | gene rule | PMID
APBCAPI_FADRx2 | FAD + H+ + NADPH ⇌ FADH2 + NADP+ | aphid | 1.5.1.30 | ACYPI009272 | -
APBCAPI_FE3Ri | FADH2 + 2 Fe3+ → FAD + 2 Fe2+ + 2 H+ | aphid | - | ACYPI009272 | -
APBCAPI_I2FE2SS | FADH2 + 2 Fe2+ + 2 IscS with bound sulfur + IscU scaffold protein → FAD + 6 H+ + 2 IscS sulfur acceptor protein + IscU with bound [2Fe-2S] cluster | aphid | - | ACYPI45089 and ACYPI007988 and ACYPI001547 | -
APBCAPI_ICYSDS | L-Cysteine + IscS sulfur acceptor protein → L-Alanine + IscS with bound sulfur | aphid | 2.8.1.7 | ACYPI007988 | -
APBCAPI_I2FE2SS2 | FADH2 + 2 Fe2+ + 2 IscS with bound sulfur + IscU with bound [2Fe-2S] cluster → FAD + 6 H+ + 2 IscS sulfur acceptor protein + IscU with two bound [2Fe-2S] clusters | aphid | - | ACYPI45089 and ACYPI007988 and ACYPI001547 | -
APBCAPI_I4FE4SR | FADH2 + 2 H+ + IscU with two bound [2Fe-2S] clusters → FAD + IscU with bound [4Fe-4S] cluster | aphid | - | ACYPI001547 | -
APBCAPI_I4FE4ST | 4 H+ + IscU with bound [4Fe-4S] cluster → [4Fe-4S] iron-sulfur cluster + IscU scaffold protein | aphid | - | - | -
APBCAPI_I2FE2SR | [2Fe-1S] desulfurated iron-sulfur cluster + IscS with bound sulfur + IscU scaffold protein → 4 H+ + IscS sulfur acceptor protein + IscU with bound [2Fe-2S] cluster | aphid | - | ACYPI007988 and ACYPI001547 | -
APBCAPI_I2FE2ST | 4 H+ + IscU with bound [2Fe-2S] cluster → [2Fe-2S] iron-sulfur cluster + IscU scaffold protein | aphid | - | - | -
APBCAPI_FLVRx | H+ + NADH + Riboflavin → NAD+ + Reduced riboflavin | aphid | 1.5.1.30 | ACYPI009272 | -
HAMIHAM_ICYSDS | L-Cysteine + IscS sulfur acceptor protein → L-Alanine + IscS with bound sulfur | hamiltonella | 2.8.1.7 | PROKKA_00077 | -
HAMIHAM_5DOAN | 5-Deoxyadenosine + H2O → 5-deoxyribose + Adenine | hamiltonella | 3.2.2.16 | PROKKA_01453 | -
HAMIHAM_SCYSDS | L-Cysteine + SufSE sulfur acceptor complex → L-Alanine + SufSE with bound sulfur | hamiltonella | 2.8.1.7 | PROKKA_00614 and PROKKA_00615 | -
HAMIHAM_S2FE2SS | ATP + FADH2 + 2 Fe2+ + H2O + SufBCD scaffold complex + 2 SufSE with bound sulfur → ADP + FAD + 7 H+ + Phosphate + SufBCD with bound [2Fe-2S] cluster + 2 SufSE sulfur acceptor complex | hamiltonella | - | PROKKA_00618 and PROKKA_00617 and PROKKA_00616 and PROKKA_00614 and PROKKA_00615 | -
HAMIHAM_S2FE2SS2 | ATP + FADH2 + 2 Fe2+ + H2O + SufBCD with bound [2Fe-2S] cluster + 2 SufSE with bound sulfur → ADP + FAD + 7 H+ + Phosphate + SufBCD with two bound [2Fe-2S] clusters + 2 SufSE sulfur acceptor complex | hamiltonella | - | PROKKA_00618 and PROKKA_00617 and PROKKA_00616 and PROKKA_00614 and PROKKA_00615 | -
HAMIHAM_S4FE4SR | FADH2 + 2 H+ + SufBCD with two bound [2Fe-2S] clusters → FAD + SufBCD with bound [4Fe-4S] cluster | hamiltonella | - | PROKKA_00618 and PROKKA_00617 and PROKKA_00616 | -
HAMIHAM_S4FE4ST | 4 H+ + SufBCD with bound [4Fe-4S] cluster → [4Fe-4S] iron-sulfur cluster + SufBCD scaffold complex | hamiltonella | - | PROKKA_00619 and PROKKA_00618 and PROKKA_00617 and PROKKA_00616 | -
HAMIHAM_S2FE2SR | [2Fe-1S] desulfurated iron-sulfur cluster + ATP + H2O + SufBCD scaffold complex + SufSE with bound sulfur → ADP + 5 H+ + Phosphate + SufBCD with bound [2Fe-2S] cluster + SufSE sulfur acceptor complex | hamiltonella | - | PROKKA_00618 and PROKKA_00617 and PROKKA_00616 and PROKKA_00614 and PROKKA_00615 | -
HAMIHAM_S2FE2ST | 4 H+ + SufBCD with bound [2Fe-2S] cluster → [2Fe-2S] iron-sulfur cluster + SufBCD scaffold complex | hamiltonella | - | PROKKA_00619 and PROKKA_00618 and PROKKA_00617 and PROKKA_00616 | -

Subsystem: Cofactor and Prosthetic Group Biosynthesis